One subsystem of NCI_H226 (SysBioChalmers/EnzymeConstrained_humanModels), a genome-scale metabolic model of Homo sapiens: 4 reactions and 2 genes.

1. HMR_8613
   2 aquacob(III)alamin + H+ + NADH → 2 cob(II)alamin + 2 H2O + NAD+  (cytosol)

2. HMR_8615, EC 2.5.1.17
   ATP + cob(II)alamin + H+ ⇌ cob(I)alamin + triphosphate  (mitochondria)
   Genes: MMAB or ENSG00000151611

3. HMR_8616, EC 2.5.1.17
   ATP + cob(I)alamin + H+ ⇌ cobamide-coenzyme + triphosphate  (mitochondria)
   Genes: MMAB or ENSG00000151611

4. Cob(I)Alamin Adenosyltransferase, Mitochondrial, EC 2.5.1.17
   ATP + cob(I)alamin + H+ ⇌ cobamide-coenzyme + triphosphate  (mitochondria)
   Genes: ENSG00000151611
   Evidence: PMID 12438653, 14633777, 6313022

Genes: MMAB, ENSG00000151611

Subsystem: Vitamin B12 metabolism